One subsystem of AGORA2 Sarcina nov ERR2221248, a genome-scale metabolic model of Sarcina nov ERR2221248, version 2.01: 6 reactions and 9 genes.

1. glutamate racemase, EC 5.1.1.3
   D-Glutamate ⇌ L-glutamate  (cytosol)
   Genes: ERR2221248.contigs.RAST.CDS.2537

2. Glutamine Synthetase, EC 6.3.1.2
   ATP + L-glutamate + Ammonium → ADP + L-glutamine + H+ + phosphate  (cytosol)
   Genes: ERR2221248.contigs.RAST.CDS.2536

3. glutaminase, EC 1.4.1.13, 1.4.7.1, 3.5.1.2, 3.5.1.38, 4.3.3.6, 6.3.4.2, 6.3.5.2, 6.3.5.4, 6.3.5.5
   L-glutamine + H2O → L-glutamate + Ammonium  (cytosol)
   Genes: (ERR2221248.contigs.RAST.CDS.184 or ERR2221248.contigs.RAST.CDS.2235) or ERR2221248.contigs.RAST.CDS.2766

4. Glutamate Decarboxylase, EC 4.1.1.15
   L-glutamate + H+ → 4-Aminobutanoate + CO2  (cytosol)
   Genes: ERR2221248.contigs.RAST.CDS.2171

5. glutamate dehydrogenase (NADP), EC 1.4.1.4
   L-glutamate + H2O + NADP+ ⇌ 2-Oxoglutarate + H+ + NADPH + Ammonium  (cytosol)
   Genes: ERR2221248.contigs.RAST.CDS.1342

6. L-Glutamate:NADP+ oxidoreductase (transaminating), EC 1.4.1.13
   2 L-glutamate + NADP+ ⇌ 2-Oxoglutarate + L-glutamine + H+ + NADPH  (cytosol)
   Genes: ERR2221248.contigs.RAST.CDS.1699 and ERR2221248.contigs.RAST.CDS.2313

Genes: ERR2221248.contigs.RAST.CDS.2536, ERR2221248.contigs.RAST.CDS.2171, ERR2221248.contigs.RAST.CDS.1342, ERR2221248.contigs.RAST.CDS.184, ERR2221248.contigs.RAST.CDS.2235, ERR2221248.contigs.RAST.CDS.2766, ERR2221248.contigs.RAST.CDS.1699, ERR2221248.contigs.RAST.CDS.2313, ERR2221248.contigs.RAST.CDS.2537

Subsystem: Glutamate metabolism